Valine, leucine, and isoleucine metabolism in Escherichia coli P0304777 14
Subsystem of AGORA2 Escherichia coli P0304777 14, a genome-scale metabolic model of Escherichia coli P0304777 14, version 2.01. It holds 29 reactions and 29 genes.

1. acyl-CoA dehydrogenase (Isobutiryl-CoA) (ACOADH2), EC 1.3.8.1
   2 isobutyryl-CoA(4-) + O2 → 2 2-Methylprop-2-enoyl-CoA + 2 Water  (cytosol)
   Genes: ECP030477714_RS02790

2. dihydroxy-acid dehydratase (2,3-dihydroxy-3-methylbutanoate) (DHAD1), EC 4.2.1.9
   (R)-2,3-Dihydroxy-3-methylbutanoate → 3-methyl-2-oxobutanoate + Water  (cytosol)
   Genes: 1116175.3.4431.peg

3. 3-methyl-2-oxobutanoate synthase (3MOBS), EC 2.3.3.13, 4.1.3.12
   3-Carboxy-3-hydroxy-4-methylpentanoate + Coenzyme A + proton ⇌ 3-methyl-2-oxobutanoate + Acetyl-CoA + Water  (cytosol)
   Genes: 1116175.3.355.peg

4. Valine Transaminase (VALTA), EC 2.6.1.42, 2.6.1.6
   2-Oxoglutarate + L-valine ⇌ 3-methyl-2-oxobutanoate + L-glutamate  (cytosol)
   Genes: 1116175.3.4430_18.peg

5. Valine-pyruvate aminotransferase, reversible (VPAMTr), EC 2.6.1.66
   Pyruvate + L-valine ⇌ 3-methyl-2-oxobutanoate + L-alanine  (cytosol)
   Genes: 1116175.3.4122.peg

6. Isoleucine Transaminase (ILETA), EC 2.6.1.42
   2-Oxoglutarate + L-isoleucine ⇌ 3-methyl-2-oxopentanoate + L-glutamate  (cytosol)
   Genes: 1116175.3.4430_18.peg

7. 2-oxoisovalerate dehydrogenase (acylating; 3-methyl-2-oxopentanoate) (OIVD3), EC 1.2.1.25
   3-methyl-2-oxopentanoate + Coenzyme A + Nicotinamide adenine dinucleotide → 2-methylbutanoyl-CoA(4-) + Carbon dioxide + Nicotinamide adenine dinucleotide - reduced  (cytosol)

8. (S)-2-methylbutanoyl-CoA:oxygen 2,3-oxidoreductase (ACOAD20), EC 1.3.8.1
   2 2-methylbutanoyl-CoA(4-) + O2 → 2 2-methylcrotonoyl-CoA(4-) + 2 Water  (cytosol)
   Genes: ECP030477714_RS02790

9. Leucine Transaminase (LEUTA), EC 2.6.1.42, 2.6.1.6, 2.6.1.67
   2-Oxoglutarate + L-leucine ⇌ 4-methyl-2-oxopentanoate + L-glutamate  (cytosol)
   Genes: 1116175.3.4430_18.peg

10. 2-oxoisovalerate dehydrogenase (acylating; 4-methyl-2-oxopentaoate) (OIVD1r), EC 1.2.1.25
   4-methyl-2-oxopentanoate + Coenzyme A + Nicotinamide adenine dinucleotide ⇌ Carbon dioxide + Isovaleryl-CoA + Nicotinamide adenine dinucleotide - reduced  (cytosol)

11. 3 hydroxyisobutyrate dehydrogenase (HIBD), EC 1.1.1.31
   3-hydroxy-2-methylpropanoate + Nicotinamide adenine dinucleotide → 2-methyl-3-oxopropanoate + proton + Nicotinamide adenine dinucleotide - reduced  (cytosol)
   Genes: ECP030477714_RS14055 or ECP030477714_RS22750

12. (2R,3S)-3-methylmalate:NAD+ oxidoreductase (IPMD2)
   D-erythro-3-Methylmalate + Nicotinamide adenine dinucleotide → 2-Oxobutanoate + Carbon dioxide + Nicotinamide adenine dinucleotide - reduced  (cytosol)
   Genes: 1116175.3.354.peg

13. (S)-2-Aceto-2-hydroxybutanoate pyruvate-lyase (carboxylating) (ACHBPL), EC 2.2.1.6
   2-Oxobutanoate + Hydroxy ethyl Thiamin diphosphate ⇌ (S)-2-Aceto-2-hydroxybutanoate + Thiamine diphosphate  (cytosol)
   Genes: 1116175.3.359_6.peg or 1116175.3.360_7.peg or 1116175.3.4334_7.peg or 1116175.3.4335_6.peg or 1116175.3.4428_6.peg or 1116175.3.4429_7.peg

14. (S)-2-Aceto-2-hydroxybutanoate isomerase (2AHBUTI), EC 1.1.1.86, 5.4.99.3
   (S)-2-Aceto-2-hydroxybutanoate ⇌ (R)-3-Hydroxy-3-methyl-2-oxopentanoate  (cytosol)
   Genes: ECP030477714_RS22395

15. (R)-2,3-Dihydroxy-3-methylpentanoate:NADP+ oxidoreductase (23DHMPO), EC 1.1.1.86
   (R)-2,3-Dihydroxy-3-methylpentanoate + Nicotinamide adenine dinucleotide phosphate ⇌ (R)-3-Hydroxy-3-methyl-2-oxopentanoate + proton + Nicotinamide adenine dinucleotide phosphate - reduced  (cytosol)
   Genes: ECP030477714_RS22395

16. ketol-acid reductoisomerase (2-Acetolactate) (KARA2), EC 1.1.1.86
   (S)-2-Aceto-2-hydroxybutanoate + proton + Nicotinamide adenine dinucleotide phosphate - reduced ⇌ (R)-2,3-Dihydroxy-3-methylpentanoate + Nicotinamide adenine dinucleotide phosphate  (cytosol)
   Genes: 1116175.3.4434.peg

17. Dihydroxy-acid dehydratase (2,3-dihydroxy-3-methylpentanoate) (DHAD2), EC 4.2.1.9
   (R)-2,3-Dihydroxy-3-methylpentanoate → 3-methyl-2-oxopentanoate + Water  (cytosol)
   Genes: 1116175.3.4431.peg

18. pyruvatethiamin diphosphate acetaldehydetransferase (ACLS_a), EC 2.2.1.6
   proton + Pyruvate + Thiamine diphosphate → Carbon dioxide + Hydroxy ethyl Thiamin diphosphate  (cytosol)
   Genes: ((ECP030477714_RS21855 or ECP030477714_RS22365 or ECP030477714_RS01885) and (ECP030477714_RS21850 or ECP030477714_RS01890 or ECP030477714_RS22370)) or ECP030477714_RS02105

19. 2-Acetolactate pyruvate-lyase (carboxylating) (ACLS_b), EC 2.2.1.6
   (S)-2-Acetolactate + Thiamine diphosphate ⇌ Hydroxy ethyl Thiamin diphosphate + Pyruvate  (cytosol)
   Genes: 1116175.3.359_6.peg or 1116175.3.360_7.peg or 1116175.3.4334_7.peg or 1116175.3.4335_6.peg or 1116175.3.4428_6.peg or 1116175.3.4429_7.peg

20. Lipoamide synthase (LPAMS), EC 1.2.4.1
   S-Acetyldihydrolipoamide + Thiamine diphosphate → Hydroxy ethyl Thiamin diphosphate + lipoamide  (cytosol)
   Genes: ECP030477714_RS02105

21. 3-isopropylmalate dehydrogenase (EC 1.1.1.85) (IPMDr)
   3-Carboxy-2-hydroxy-4-methylpentanoate + Nicotinamide adenine dinucleotide ⇌ 3-Carboxy-4-methyl-2-oxopentanoate + proton + Nicotinamide adenine dinucleotide - reduced  (cytosol)
   Genes: 1116175.3.354.peg

22. 2-Oxo-4-methyl-3-carboxypentanoate decarboxylation (OMCDC), EC 1.1.1.85
   3-Carboxy-4-methyl-2-oxopentanoate + proton → 4-methyl-2-oxopentanoate + Carbon dioxide  (cytosol)

23. 3-isopropylmalate dehydratase (IPPMIa), EC 4.2.1.33
   3-Carboxy-2-hydroxy-4-methylpentanoate ⇌ 2-Isopropylmaleate + Water  (cytosol)
   Genes: 1116175.3.352_16.peg or 1116175.3.353_15.peg

24. 2-isopropylmalate hydratase (IPPMIb), EC 4.2.1.33
   2-Isopropylmaleate + Water ⇌ 3-Carboxy-3-hydroxy-4-methylpentanoate  (cytosol)
   Genes: 1116175.3.352_16.peg or 1116175.3.353_15.peg

25. ketol-acid reductoisomerase (2,3-dihydroxy-3-methylbutanoate) (KARA1), EC 1.1.1.86
   (R)-2,3-Dihydroxy-3-methylbutanoate + Nicotinamide adenine dinucleotide phosphate ⇌ (S)-2-Acetolactate + proton + Nicotinamide adenine dinucleotide phosphate - reduced  (cytosol)
   Genes: 1116175.3.4434.peg

26. (S)-2-Acetolactate isomerase (ALACI), EC 5.4.99.3, 1.1.1.86
   (S)-2-Acetolactate ⇌ 2-Oxo-3-hydroxyisovalerate  (cytosol)
   Genes: 1116175.3.4434.peg

27. ketol-acid reductoisomerase (2,3-dihydroxy-3-methylbutanoate) (KARA3), EC 1.1.1.86
   (R)-2,3-Dihydroxy-3-methylbutanoate + Nicotinamide adenine dinucleotide phosphate ⇌ 2-Oxo-3-hydroxyisovalerate + proton + Nicotinamide adenine dinucleotide phosphate - reduced  (cytosol)
   Genes: 1116175.3.4434.peg

28. 2-Methylacetyl-CoA thiolase (MACCOAT), EC 2.3.1.16
   2-methylacetoacetyl-CoA(4-) + Coenzyme A → Acetyl-CoA + Propanoyl-CoA  (cytosol)
   Genes: ECP030477714_RS22745 or ECP030477714_RS14060 or ECP030477714_RS13490

29. Methylmalonyl Coenzyme A Decarboxylase (MMCD), EC 4.1.1.9
   proton + (S)-methylmalonyl-CoA(5-) → Carbon dioxide + Propanoyl-CoA  (cytosol)
   Genes: ECP030477714_RS17470